Chorismate Biosynthesis (SMP0399227)

Organism: Campylobacter hyointestinalis subsp. hyointestinalis LMG 9260
Category: Metabolite Pathway / Metabolic
Propagated by homology from SMP0000836

Description:
Chorismate is an intermediate in tyrosine, phenylalanine and tryptophan synthesis and a precursor for folic acid, ubiquinone, enterochelin and menaquinone. Three enzymes catalyze the first step in chorismate biosynthesis. Synthesis may be reduced by feedback inhibition of tyrosine, phenylalanine and tryptophan to the enzymes. The biosynthesis of chorismate starts with D-Erythrose-4-phosphate getting transformed into 3-deoxy-D-arabino-heptulosonate-7-phosphate through a phospho-2-dehydro-3-deoxyheptonate aldolase. This is followed by a 3-dehydroquinate synthase converting the 3-deoxy-D-arabino-heptulosonate-7-phosphate into a 3-dehydroquinate which in turn is conveted to 3-dehydroshikimate through a 3-dehydroquinate dehydratase. At this point 3-dehydroshikimate can be turned into Shikimic acid through 2 different reactions involving Quinate/shikimate dehydrogenase and shikimate dehydrogenase 2. Shikimic acid is phosphorylated by Shikimate kinase 2 into shikimate 3-phosphate. Shikimate 3- phophate and a phosphoenolpyruvic acid are then joined through a 3-phosphoshikimate 1-carboxyvinyltransferase to produce a 5-enoylpyruvyl-shikimate 3-phosphate while releasing a phosphate. This in turn produces our final product Chorismate through a chorismate synthase.